A KEGG organism pathway
Organism: Clostridium botulinum A Hall (Prokaryotes > Bacteria > Clostridia > Clostridium)
The steps and any description are KEGG's general ones. This genome's genes are matched to them by orthology.
Only part of this genome's gene assignments is listed here.

Reaction sequence 1
Step 1: Uroporphyrinogen III => Precorrin 2. 2 S-Adenosyl-L-methionine + Uroporphyrinogen III <=> 2 S-Adenosyl-L-homocysteine + Precorrin 2 (R03194, EC 2.1.1.107). Catalysed by uroporphyrinogen III methyltransferase / synthase: cobA_hemD (CLC_0976).
Step 2: Precorrin 2 => Sirohydrochlorin. Precorrin 2 + NAD+ <=> Sirohydrochlorin + NADH + H+ (R03947, EC 1.3.1.76). Catalysed by precorrin-2 dehydrogenase: CLC_0974.
Step 3: Sirohydrochlorin => Cobalt-sirohydrochlorin. Sirohydrochlorin + Cobalt ion <=> Cobalt-sirohydrochlorin + 2 H+ (R05807, EC 4.99.1.3). Catalysed by sirohydrochlorin cobaltochelatase: cbiK (CLC_1008).
Step 4: Cobalt-sirohydrochlorin => Cobalt-factor III. Cobalt-sirohydrochlorin + S-Adenosyl-L-methionine <=> Cobalt-factor III + S-Adenosyl-L-homocysteine (R05808, EC 2.1.1.151). Catalysed by precorrin-2/cobalt-factor-2 C20-methyltransferase: cobI (CLC_1002).
Step 5: Cobalt-factor III => Cobalt-precorrin 4. S-Adenosyl-L-methionine + Cobalt-factor III + Reduced acceptor <=> S-Adenosyl-L-homocysteine + Cobalt-precorrin 4 + Acceptor (R11580, EC 2.1.1.272). Catalysed by precorrin-3B C17-methyltransferase / cobalt-factor III methyltransferase: cobJ (CLC_1005).
Step 6: Cobalt-precorrin 4 => Cobalt-precorrin 5A. Cobalt-precorrin 4 + S-Adenosyl-L-methionine <=> Cobalt-precorrin 5A + S-Adenosyl-L-homocysteine (R05810, EC 2.1.1.271). Catalysed by precorrin-4/cobalt-precorrin-4 C11-methyltransferase: cobM (CLC_1003).
Step 7: Cobalt-precorrin 5A => Cobalt-precorrin 5B. Cobalt-precorrin 5A + H2O <=> Cobalt-precorrin 5B + Acetaldehyde (R07772, EC 3.7.1.12). Catalysed by cobalt-precorrin 5A hydrolase: cbiG (CLC_1004).
Step 8: Cobalt-precorrin 5B => Cobalt-precorrin 6. Cobalt-precorrin 5B + S-Adenosyl-L-methionine <=> Cobalt-precorrin 6 + S-Adenosyl-L-homocysteine (R07773, EC 2.1.1.195). Catalysed by cobalt-precorrin-5B (C1)-methyltransferase: cbiD (CLC_0991).
Step 9: Cobalt-precorrin 6 => Cobalt-dihydro-precorrin 6. Cobalt-precorrin 6 + NADH + H+ <=> Cobalt-dihydro-precorrin 6 + NAD+ (R05812, EC 1.3.1.106). Catalysed by precorrin-6A/cobalt-precorrin-6A reductase: cobK (CLC_1006).
Step 10: Cobalt-dihydro-precorrin 6 => Cobalt-precorrin 7. Cobalt-dihydro-precorrin 6 + S-Adenosyl-L-methionine <=> Cobalt-precorrin 7 + S-Adenosyl-L-homocysteine + CO2 (R07774, EC 2.1.1.196). Catalysed by cobalt-precorrin-6B (C15)-methyltransferase: cbiT (CLC_0994).
Step 11: Cobalt-precorrin 7 => Cobalt-precorrin 8. Cobalt-precorrin 7 + S-Adenosyl-L-methionine <=> Cobalt-precorrin 8 + S-Adenosyl-L-homocysteine (R07775, EC 2.1.1.289). Catalysed by cobalt-precorrin-7 (C5)-methyltransferase: cbiE (CLC_0992).
Step 12: Cobalt-precorrin 8 <=> Cobyrinate (R05814, EC 5.4.99.60). Catalysed by precorrin-8X/cobalt-precorrin-8 methylmutase: cobH (CLC_0980).
Step 13: Cobyrinate => Cob(II)yrinate a,c diamide. Cobyrinate + 2 L-Glutamine + 2 ATP + 2 H2O <=> Cob(II)yrinate a,c diamide + 2 L-Glutamate + 2 ADP + 2 Orthophosphate (R05815, EC 6.3.5.11). Catalysed by cobyrinic acid a,c-diamide synthase: cobB (CLC_0979).

Reaction sequence 2 (genes listed for only part of it)
Step 1: Cob(II)yrinate a,c diamide => Adenosyl cobyrinate a,c diamide. 2 ATP + 2 Cob(II)yrinate a,c diamide + [Reduced NADPH---hemoprotein reductase] <=> 2 Triphosphate + 2 Adenosyl cobyrinate a,c diamide + [Oxidized NADPH---hemoprotein reductase] (R12184, EC 2.5.1.17). Catalysed by cob(I)alamin adenosyltransferase: cobO (CLC_1010).
Step 2: Adenosyl cobyrinate a,c diamide => Adenosyl cobyrinate hexaamide. Adenosyl cobyrinate a,c diamide + 4 L-Glutamine + 4 ATP + 4 H2O <=> Adenosyl cobyrinate hexaamide + 4 L-Glutamate + 4 Orthophosphate + 4 ADP (R05225, EC 6.3.5.10). Catalysed by adenosylcobyric acid synthase: cobQ (CLC_0968).
Step 3: Adenosyl cobyrinate hexaamide => Adenosyl cobinamide. ATP + Adenosyl cobyrinate hexaamide + (R)-1-Aminopropan-2-ol <=> ADP + Orthophosphate + Adenosyl cobinamide (R07302, EC 6.3.1.10). Catalysed by adenosylcobinamide-phosphate synthase: cobD (CLC_0969).
Step 4: Adenosyl cobinamide => Adenosyl cobinamide phosphate. Adenosyl cobinamide + ATP <=> Adenosyl cobinamide phosphate + ADP (R05221, EC 2.7.1.156). Catalysed by adenosylcobinamide kinase / adenosylcobinamide-phosphate guanylyltransferase: cobU (CLC_0964). Alternatively: Adenosyl cobinamide + GTP <=> Adenosyl cobinamide phosphate + GDP (R06558, EC 2.7.1.156). Catalysed by adenosylcobinamide kinase / adenosylcobinamide-phosphate guanylyltransferase: cobU.
* Alternative to steps 3-4: Adenosyl cobyrinate hexaamide => Adenosyl cobinamide phosphate. Adenosyl cobyrinate hexaamide + D-1-Aminopropan-2-ol O-phosphate + ATP <=> Adenosyl cobinamide phosphate + ADP + Orthophosphate (R06529, EC 6.3.1.10). Catalysed by adenosylcobinamide-phosphate synthase: cobD.
Step 5: Adenosyl cobinamide phosphate => Adenosine-GDP-cobinamide. Adenosyl cobinamide phosphate + GTP <=> Adenosine-GDP-cobinamide + Diphosphate (R05222, EC 2.7.7.62). Catalysed by adenosylcobinamide kinase / adenosylcobinamide-phosphate guanylyltransferase: cobU.
Step 6: New starting compound: Dimethylbenzimidazole => N1-(5-Phospho-alpha-D-ribosyl)-5,6-dimethylbenzimidazole. Reaction R04148.
Step 7: N1-(5-Phospho-alpha-D-ribosyl)-5,6-dimethylbenzimidazole => alpha-Ribazole. N1-(5-Phospho-alpha-D-ribosyl)-5,6-dimethylbenzimidazole + H2O <=> alpha-Ribazole + Orthophosphate (R04594, EC 3.1.3.73). Catalysed by alpha-ribazole phosphatase: cobC (CLC_0874).
Step 8: Adenosine-GDP-cobinamide + alpha-Ribazole => Cobamide coenzyme. Cobamide coenzyme + GMP <=> Adenosine-GDP-cobinamide + alpha-Ribazole (R05223, EC 2.7.8.26). Catalysed by adenosylcobinamide-GDP ribazoletransferase: cobS (CLC_0876).

Reaction sequence 3 (genes listed for only part of it)
Step 1: Uroporphyrinogen III => Precorrin 2. Reaction R03194 (cobA_hemD), as in step 1 of reaction sequence 1.
Step 2: Precorrin 2 => Precorrin 3A. S-Adenosyl-L-methionine + Precorrin 2 <=> S-Adenosyl-L-homocysteine + Precorrin 3A + H+ (R03948, EC 2.1.1.130). Catalysed by precorrin-2/cobalt-factor-2 C20-methyltransferase: cobI.
Step 3: Precorrin 3A => Precorrin 3B. Reaction R05217.
Step 4: Precorrin 3B => Precorrin 4. S-Adenosyl-L-methionine + Precorrin 3B <=> S-Adenosyl-L-homocysteine + Precorrin 4 (R05180, EC 2.1.1.131). Catalysed by precorrin-3B C17-methyltransferase / cobalt-factor III methyltransferase: cobJ.
Step 5: Precorrin 4 => Precorrin 5. S-Adenosyl-L-methionine + Precorrin 4 <=> S-Adenosyl-L-homocysteine + Precorrin 5 (R05181, EC 2.1.1.133). Catalysed by precorrin-4/cobalt-precorrin-4 C11-methyltransferase: cobM.
Step 6: Precorrin 5 => Precorrin 6X. Reaction R05219.
Step 7: Precorrin 6X => Precorrin 6Y. Precorrin 6Y + NADP+ <=> Precorrin 6X + NADPH + H+ (R05150, EC 1.3.1.54). Catalysed by precorrin-6A/cobalt-precorrin-6A reductase: cobK.
Step 8: Precorrin 6Y => Precorrin 8X. Reaction R05149.
Step 9: Precorrin 8X <=> Hydrogenobyrinate (R05177, EC 5.4.99.61). Catalysed by precorrin-8X/cobalt-precorrin-8 methylmutase: cobH.
Step 10: Hydrogenobyrinate => Hydrogenobyrinate a,c diamide. Hydrogenobyrinate + 2 L-Glutamine + 2 ATP + 2 H2O <=> Hydrogenobyrinate a,c diamide + 2 Orthophosphate + 2 L-Glutamate + 2 ADP (R05224, EC 6.3.5.9). Catalysed by cobyrinic acid a,c-diamide synthase: cobB.
Step 11: Hydrogenobyrinate a,c diamide => Cob(II)yrinate a,c diamide. Reaction R05227.

Reaction sequence 4 (genes listed for only part of it)
Step 1: L-Glutamate => L-Glutamyl-tRNA(Glu). tRNA(Glu) + L-Glutamate + ATP <=> L-Glutamyl-tRNA(Glu) + Diphosphate + AMP (R05578, EC 6.1.1.17). Catalysed by glutamyl-tRNA synthetase: gltX (CLC_1146).
Step 2: L-Glutamyl-tRNA(Glu) => (S)-4-Amino-5-oxopentanoate. Reaction R04109.
Step 3: (S)-4-Amino-5-oxopentanoate => 5-Aminolevulinate. Reaction R02272.
Step 4: 5-Aminolevulinate => Porphobilinogen. 2 5-Aminolevulinate <=> Porphobilinogen + 2 H2O (R00036, EC 4.2.1.24). Catalysed by porphobilinogen synthase: hemB (CLC_0978).
Step 5: Porphobilinogen => Hydroxymethylbilane. 4 Porphobilinogen + H2O <=> Hydroxymethylbilane + 4 Ammonia (R00084, EC 2.5.1.61). Catalysed by hydroxymethylbilane synthase: hemC (CLC_0975).
Step 6: Hydroxymethylbilane => Uroporphyrinogen III. Hydroxymethylbilane <=> Uroporphyrinogen III + H2O (R03165, EC 4.2.1.75). Catalysed by uroporphyrinogen III methyltransferase / synthase: cobA_hemD.
Step 7: Uroporphyrinogen III => Coproporphyrinogen III. Uroporphyrinogen III <=> Coproporphyrinogen III + 4 CO2 (R03197, EC 4.1.1.37). Catalysed by uroporphyrinogen decarboxylase: CLC_2166.
Step 8: Coproporphyrinogen III => Protoporphyrinogen IX. Reaction R03220 or R06895.
Step 9: Protoporphyrinogen IX => Protoporphyrin. Protoporphyrinogen IX + 3 Quinone <=> Protoporphyrin + 3 Hydroquinone (R09489, EC 1.3.5.3). Catalysed by menaquinone-dependent protoporphyrinogen oxidase: CLC_1075.
Step 10: Protoporphyrin => Heme. Reaction R00310.

Further reactions
* Cob(I)yrinate a,c diamide => Adenosyl cobyrinate a,c diamide. Cob(I)yrinate a,c diamide + ATP <=> Adenosyl cobyrinate a,c diamide + Triphosphate (R05220, EC 2.5.1.17). Catalysed by cob(I)alamin adenosyltransferase: cobO.
* Uroporphyrinogen I => Coproporphyrinogen I. Uroporphyrinogen I <=> Coproporphyrinogen I + 4 CO2 (R04972, EC 4.1.1.37). Catalysed by uroporphyrinogen decarboxylase: CLC_2166.
* Cob(I)alamin => Cobamide coenzyme. ATP + Cob(I)alamin <=> Triphosphate + Cobamide coenzyme (R01492, EC 2.5.1.17). Catalysed by cob(I)alamin adenosyltransferase: cobO.
* L-Threonine => L-Threonine O-3-phosphate. L-Threonine + ATP <=> L-Threonine O-3-phosphate + ADP (R06531, EC 2.7.1.177). Catalysed by L-threonine kinase: CLC_1009.
* L-Threonine O-3-phosphate => D-1-Aminopropan-2-ol O-phosphate. L-Threonine O-3-phosphate <=> D-1-Aminopropan-2-ol O-phosphate + CO2 (R06530, EC 4.1.1.81). Catalysed by threonine-phosphate decarboxylase: CLC_0970.
* Cobinamide => Adenosyl cobinamide. ATP + Cobinamide <=> Triphosphate + Adenosyl cobinamide (R07268, EC 2.5.1.17). Catalysed by cob(I)alamin adenosyltransferase: cobO.

This pathway is Porphyrin metabolism - Clostridium botulinum A Hall.
KEGG pathway cbh00860
Class: Metabolism > Metabolism of cofactors and vitamins

Modules complete in this genome
* Cobalamin biosynthesis, anaerobic, uroporphyrinogen III => sirohydrochlorin => cobyrinate a,c-diamide (M00924)
